. (ModelSEED/MicrobiomeNotebooks): Lipopolysaccharide biosynthesis
Organism: an organism or community that the file does not name
4 reactions and 6 genes.
The model file names no subsystems; reactions are grouped by the subsystem or pathway that their identifiers have in BiGG, VMH, KEGG or MetaCyc, so a group may be only a fragment of its pathway.

reaction | equation | compartment | EC | gene rule | PMID
rxn03917_c0: D-glycero-beta-D-manno-heptose-7-phosphate aldose-ketose-isomerase | Sedoheptulose7-phosphate <=> D-Glycero-D-manno-heptose7-phosphate | cytosol | 5.3.1.28 | BGDBBA_11140 | -
rxn06729_c0: (R)-3-Hydroxytetradecanoly-[acyl-carrier-protein]:UDP-N-acetyl-glucosamine 3-O-(3-hydroxytetradecanoyl)transferase | UDP-N-acetylglucosamine + H+ + HMA => UDP-3-O-(beta-hydroxymyristoyl)-N-acetylglucosamine + ACP | cytosol | 2.3.1.129 | BGDBBA_00135 or BGDBBA_00695 or BGDBBA_07680 or BGDBBA_12435 | -
rxn16611_c0: D-glycero-alpha-D-manno-heptose 7-phosphate aldose-ketose-isomerase | Sedoheptulose7-phosphate <=> (5R)-5-[(1R)-1-hydroxy-2-(phosphonatooxy)ethyl]-alpha-D-lyxopyranose | cytosol | 5.3.1.28 | BGDBBA_11140 | -
rxn16612_c0: ATP:D-glycero-alpha-D-manno-heptose 7-phosphate 1-phosphotransferase | ATP + (5R)-5-[(1R)-1-hydroxy-2-(phosphonatooxy)ethyl]-alpha-D-lyxopyranose <=> ADP + H+ + (5R)-5-[(1R)-1-hydroxy-2-(phosphonatooxy)ethyl]-1-O-phosphonato-alpha-D-lyxopyranose | cytosol | 2.7.1.168 | BGDBBA_11155 | -